1403335.5 (emmamglass/PATHGENN): Ubiquinone and other terpenoid-quinone biosynthesis
Organism: Porphyromonas gingivalis 381
16 reactions and 11 genes.
The model file names no subsystems; reactions are grouped by the subsystem or pathway that their identifiers have in BiGG, VMH, KEGG or MetaCyc, so a group may be only a fragment of its pathway.
Gene identifiers with a prefix, such as pgn:PGN_0975, appear to be sequence matches in KEGG and can belong to other species.

- S-Adenosyl-L-methionine + 2-Polyprenyl-6-methoxy-1,4-benzoquinone ⇌ 2-Polyprenyl-3-methyl-6-methoxy-1,4-benzoquinone + S-Adenosyl-homocysteine + H+ in the cytosol. R08774 (EC 2.1.1.201), encoded by pgn:PGN_0975 or pcre:NCTC12858_00265.
- 2dmmq7 + S-Adenosyl-L-methionine ⇌ mql7 + S-Adenosyl-homocysteine + H+ in the cytosol. S-Adenosyl-L-Methione:Demethylmenaquinone Methyltransferase (EC 2.1.1.163), encoded by pgn:PGN_0975 or pcre:NCTC12858_00265.
- Demethylmenaquinol + S-Adenosyl-L-methionine ⇌ Menaquinol + S-Adenosyl-homocysteine + H+ in the cytosol. S-adenosyl-L-methione:demethylmenaquinol methyltransferase (EC 2.1.1.163), encoded by pgn:PGN_0975 or pcre:NCTC12858_00265.
- 2-Octaprenyl-3-methyl-5-hydroxy-6-methoxy-1,4-benzoquinone + S-Adenosyl-L-methionine ⇌ Ubiquinone-8 + S-Adenosyl-homocysteine + 3 H+ in the cytosol. R05614 (EC 2.1.1.64), encoded by nmx:NMA510612_0442.
- 2-Octaprenyl-6-hydroxyphenol + S-Adenosyl-L-methionine ⇌ 2-Octaprenyl-6-methoxyphenol + S-Adenosyl-homocysteine + H+ in the cytosol. S-Adenosyl-L-Methionine:3-(All-Trans-Octaprenyl)Benzene-1,2-Diol 2-O-Methyltransferase (EC 2.1.1.222), encoded by nmx:NMA510612_0442.
- 3-Polyprenylcatechol + S-Adenosyl-L-methionine ⇌ 2-Polyprenyl-6-methoxyphenol + S-Adenosyl-homocysteine + H+ in the cytosol. S-Adenosyl-L-Methionine:3-Polyprenylcatechol 1-O-Methyltransferase; (EC 2.1.1.-, 2.1.1.222), encoded by nmx:NMA510612_0442.
- 2-Polyprenyl-3-methyl-5-hydroxy-6-methoxy-1,4-benzoquinone + S-Adenosyl-L-methionine ⇌ S-Adenosyl-homocysteine + Q in the cytosol. R08781 (EC 2.1.1.114, 2.1.1.64), encoded by nmx:NMA510612_0442.
- NADH + H+ + mql7 ⇌ NAD + Menaquinol in the cytosol. Nadh:Menaquinone Oxidoreductase (EC 1.6.5.2), encoded by dwd:DSCW_49790 or cvi:CV_0290.
- 2-Octaprenyl-6-methoxy-1,4-benzoquinone + S-Adenosyl-L-methionine → 2-Octaprenyl-3-methyl-6-methoxy-1,4-benzoquinone + S-Adenosyl-homocysteine + H+ in the cytosol. rxn03397_c (EC 2.1.1.201), encoded by pgn:PGN_0975 or pcre:NCTC12858_00265.
- L-Tyrosine + 2-Oxoglutarate ⇌ p-hydroxyphenylpyruvate + L-Glutamate in the cytosol. Tyrosine Transaminase (EC 2.6.1.1, 2.6.1.5, 2.6.1.57), encoded by mdv:C5Q96_00430 or metz:METMT2_0222.
- 4-Hydroxybenzoyl-CoA + H2O → 4-Hydroxybenzoate + CoA + H+ in the cytosol. 4-Hydroxybenzoyl-CoA hydrolase (EC 3.1.2.23), encoded by ceb:B0D95_01235.
- 4-Hydroxybenzoate + Farnesylfarnesylgeraniol → 3-Octaprenyl-4-hydroxybenzoate + PPi + H+ in the cytosol. All-Trans-Octaprenyl-Diphosphate:4-Hydroxybenzoate 3-Octaprenyltransferase (EC 2.5.1.-, 2.5.1.39), encoded by raf:RAF_ORF0954.
- Polyprenyl diphosphate + 4-Hydroxybenzoate ⇌ 4-Hydroxy-3-polyprenylbenzoate + PPi + H+ in the cytosol. Polyisopentenylpyrolinate:4-hydroxybenzoate nonaprenyltransferase (EC 2.5.1.-, 2.5.1.39), encoded by raf:RAF_ORF0954.
- 1,4-Dihydroxy-2-naphthoyl-CoA + H2O → CoA + H+ + 1-4-Dihydroxy-2-naphthoate in the cytosol. 1,4-dihydroxy-2-naphthoyl-CoA hydrolase (EC 3.1.2.28), encoded by pet:PEIBARAKI_6760.
- 1-4-Dihydroxy-2-naphthoate + Phytyl diphosphate → Demethylphylloquinone + CO2 + PPi + 2 H+ in the cytosol. rxn04673 (EC 2.5.1.-), encoded by pgn:PGN_1273.
- Demethylphylloquinone + S-Adenosyl-L-methionine → Vitamin K1 + S-Adenosyl-homocysteine + H+ in the cytosol. rxn04674 (EC 2.1.1.163), encoded by pgn:PGN_0975 or pcre:NCTC12858_00265.